A KEGG organism pathway
Organism: Gimesia algae (Prokaryotes > Bacteria > Planctomycetota > Gimesia)
Projected from a reference pathway through KEGG orthologs, so not all of it need apply to this organism.
Only part of this genome's gene assignments is listed here. (part 5 of 5)

## Further reactions
* UDP-N-acetylmuramoyl-L-alanyl-gamma-D-glutamyl-meso-2,6-diaminopimelate <=> UDP-N-acetylmuramoyl-L-alanyl-D-glutamyl-6-carboxy-L-lysyl-D-alanyl-D-alanine. ATP + UDP-N-acetylmuramoyl-L-alanyl-gamma-D-glutamyl-meso-2,6-diaminopimelate + D-Alanyl-D-alanine <=> ADP + Orthophosphate + UDP-N-acetylmuramoyl-L-alanyl-D-glutamyl-6-carboxy-L-lysyl-D-alanyl-D-alanine (R04617, EC 6.3.2.10). Catalysed by UDP-N-acetylmuramoyl-tripeptide--D-alanyl-D-alanine ligase: murF (Pan161_10320).
* UDP-N-acetylmuramoyl-L-alanyl-D-glutamyl-6-carboxy-L-lysyl-D-alanyl-D-alanine <=> Undecaprenyl-diphospho-N-acetylmuramoyl-L-alanyl-D-glutamyl-meso-2,6-diaminopimeloyl-D-alanyl-D-alanine. UDP-N-acetylmuramoyl-L-alanyl-D-glutamyl-6-carboxy-L-lysyl-D-alanyl-D-alanine + di-trans,poly-cis-Undecaprenyl phosphate <=> UMP + Undecaprenyl-diphospho-N-acetylmuramoyl-L-alanyl-D-glutamyl-meso-2,6-diaminopimeloyl-D-alanyl-D-alanine (R05630, EC 2.7.8.13). Catalysed by phospho-N-acetylmuramoyl-pentapeptide-transferase: mraY (Pan161_10310).
* UDP-glucose <=> D-Glucose 1-phosphate. UDP-glucose + H2O <=> UMP + D-Glucose 1-phosphate (R00287, EC 3.6.1.9). Catalysed by nucleoside triphosphate diphosphatase: mazG.
* Sucrose <=> D-Fructose. Sucrose + Amylose <=> D-Fructose + Amylose (R01823, EC 2.4.1.4). Catalysed by amylosucrase: ams_1 (Pan161_09060).
* D-Glucuronolactone <=> D-Glucarate. D-Glucuronolactone + NAD+ + 2 H2O <=> D-Glucarate + NADH + H+ (R02957, EC 1.2.1.3). Catalysed by aldehyde dehydrogenase (NAD+): puuC_1, feaB.
* L-Xylulose <=> L-Xylulose 1-phosphate. ATP + L-Xylulose <=> ADP + L-Xylulose 1-phosphate (R01902, EC 2.7.1.5). Catalysed by rhamnulokinase: rhaB (Pan161_35710).
* Indole-3-acetaldehyde <=> Indole-3-acetate. Indole-3-acetaldehyde + NAD+ + H2O <=> Indole-3-acetate + NADH + H+ (R02678, EC 1.2.1.3). Catalysed by aldehyde dehydrogenase (NAD+): puuC_1, feaB.
* 3-Indoleacetonitrile <=> Indole-3-acetate. 3-Indoleacetonitrile + 2 H2O <=> Indole-3-acetate + Ammonia (R03093, EC 3.5.5.1). Catalysed by nitrilase: Pan161_49910.
* 3-Hydroxyanthranilate <=> Cinnavalininate. 2 3-Hydroxyanthranilate + 4 Oxygen <=> Cinnavalininate + 2 Superoxide + 2 Hydrogen peroxide + 2 H+ (R02670, EC 1.11.1.21, 1.11.1.6). Catalysed by catalase: katA (Pan161_16920); catalase-peroxidase: katG.
* Nicotinate D-ribonucleotide <=> Nicotinate. Nicotinate D-ribonucleotide + Diphosphate + ADP + Orthophosphate <=> Nicotinate + 5-Phospho-alpha-D-ribose 1-diphosphate + ATP + H2O + H+ (R01724, EC 6.3.4.21). Catalysed by nicotinate phosphoribosyltransferase: pncB2 (Pan161_46840).
* Nicotinate D-ribonucleotide <=> Deamino-NAD+. Deamino-NAD+ + H2O <=> AMP + Nicotinate D-ribonucleotide (R03004, EC 3.6.1.9). Catalysed by nucleoside triphosphate diphosphatase: mazG.
* Nicotinate D-ribonucleotide <=> Nicotinate D-ribonucleoside. Nicotinate D-ribonucleotide + H2O <=> Nicotinate D-ribonucleoside + Orthophosphate (R03346, EC 3.1.3.5). Catalysed by 5'-nucleotidase: yutF; 5'/3'-nucleotidase: surE.
* Nicotinate D-ribonucleoside <=> Nicotinate. Nicotinate D-ribonucleoside + Orthophosphate <=> Nicotinate + alpha-D-Ribose 1-phosphate + H+ (R02295, EC 2.4.2.1). Catalysed by purine-nucleoside phosphorylase: punA.
* NAD+ <=> NADP+. ATP + NAD+ <=> ADP + NADP+ (R00104, EC 2.7.1.23). Catalysed by NAD+ kinase: ppnK (Pan161_06090).
* NAD+ <=> NADP+. NADPH + NAD+ <=> NADP+ + NADH (R00112, EC 1.6.1.1). Catalysed by NAD(P) transhydrogenase: sthA_1 (Pan161_22920), sthA_2 (Pan161_51500).
* NAD+ <=> Nicotinamide. NAD+ + Histone N6-acetyl-L-lysine + H2O <=> Nicotinamide + Histone-L-lysine + O-Acetyl-ADP-ribose + H+ (R10633, EC 2.3.1.286). Catalysed by NAD-dependent protein deacetylase/lipoamidase: cobB (Pan161_16190).
* NAD+ <=> Nicotinamide. NAD+ + Protein N6-acetyl-L-lysine + H2O <=> Nicotinamide + Protein lysine + O-Acetyl-ADP-ribose + H+ (R10634, EC 2.3.1.286). Catalysed by NAD-dependent protein deacetylase/lipoamidase: cobB.
* dGDP <=> dGTP. dGTP + Pyruvate <=> dGDP + Phosphoenolpyruvate (R01858, EC 2.7.1.40). Catalysed by pyruvate kinase: pyk.
* dGDP <=> dGMP. ATP + dGMP <=> ADP + dGDP (R02090, EC 2.7.4.8). Catalysed by guanylate kinase: gmk.
* dCDP <=> dCMP. ATP + dCMP <=> ADP + dCDP (R01665, EC 2.7.4.25). Catalysed by CMP/dCMP kinase: cmk.
* L-Alanine <=> Pyruvate. L-Alanine + NAD+ + H2O <=> Pyruvate + Ammonia + NADH + H+ (R00396, EC 1.4.1.1). Catalysed by alanine dehydrogenase: ald (Pan161_28300).
* Formylmethanofuran <=> Formate. Formylmethanofuran + H2O <=> Formate + Methanofuran (R08060, EC 1.2.7.12). Catalysed by formylmethanofuran dehydrogenase subunit A: fhcA; formylmethanofuran dehydrogenase subunit C: fhcC.
* 5,10-Methenyltetrahydromethanopterin <=> 5,10-Methylenetetrahydromethanopterin. 5,10-Methylenetetrahydromethanopterin + NADP+ <=> 5,10-Methenyltetrahydromethanopterin + NADPH (R08059, EC 1.5.1.-). Catalysed by methylenetetrahydrofolate/methylenetetrahydromethanopterin dehydrogenase (NADP+): mtdA.
* Indole <=> L-Tryptophan. L-Serine + Indole <=> L-Tryptophan + H2O (R00674, EC 4.2.1.20). Catalysed by tryptophan synthase alpha chain: trpA.
* D-Gluconic acid <=> D-Glucono-1,5-lactone. D-Glucono-1,5-lactone + H2O <=> D-Gluconic acid (R01519, EC 3.1.1.17). Catalysed by gluconolactonase: gnl_1, gnl_2, gnl_3, gnl_5.
* D-Glucono-1,5-lactone <=> beta-D-Glucose. beta-D-Glucose + NAD+ <=> D-Glucono-1,5-lactone + NADH + H+ (R01520, EC 1.1.1.47). Catalysed by glucose 1-dehydrogenase: ycdF_2 (Pan161_57470).
* D-Glucono-1,5-lactone <=> beta-D-Glucose. beta-D-Glucose + NADP+ <=> D-Glucono-1,5-lactone + NADPH + H+ (R01521, EC 1.1.1.47). Catalysed by glucose 1-dehydrogenase: ycdF_2.
* O-Phospho-L-serine <=> L-Cysteine. O-Phospho-L-serine + Hydrogen sulfide <=> L-Cysteine + Orthophosphate (R07274, EC 2.5.1.47). Catalysed by cysteine synthase: cysK.
* dTTP <=> dTMP. dTTP + H2O <=> dTMP + Diphosphate (R11323, EC 3.6.1.9, 3.6.1.-). Catalysed by nucleoside triphosphate diphosphatase: mazG; nucleoside triphosphate pyrophosphatase: yhdE.
* Thymidine <=> dTMP. dTMP + H2O <=> Thymidine + Orthophosphate (R01569, EC 3.1.3.5). Catalysed by 5'-nucleotidase: yutF; 5'/3'-nucleotidase: surE.
* 7,8-Diaminononanoate <=> 8-Amino-7-(carboxyamino)nonanoate. 7,8-Diaminononanoate + CO2 <=> 8-Amino-7-(carboxyamino)nonanoate (R12933, EC 6.3.3.3). Catalysed by dethiobiotin synthetase: bioD1.
* Biotin <=> Biotinyl-5'-AMP. ATP + Biotin <=> Diphosphate + Biotinyl-5'-AMP (R01074, EC 6.3.4.15). Catalysed by BirA family transcriptional regulator, biotin operon repressor / biotin---[acetyl-CoA-carboxylase] ligase: birA (Pan161_50230).
* Biotinyl-5'-AMP <=> Holo-[carboxylase]. Biotinyl-5'-AMP + Apo-[carboxylase] <=> AMP + Holo-[carboxylase] (R05145, EC 6.3.4.15). Catalysed by BirA family transcriptional regulator, biotin operon repressor / biotin---[acetyl-CoA-carboxylase] ligase: birA.
* HCO3- <=> CO2. HCO3- + H+ <=> CO2 + H2O (R10092, EC 4.2.1.1). Catalysed by carbonic anhydrase: icfA (Pan161_39540), mtcA2_2 (Pan161_46310).
* Maltose <=> D-Glucose. Amylose + n D-Glucose <=> n Maltose (R05196, EC 2.4.1.25). Catalysed by 4-alpha-glucanotransferase: malQ_1, malQ_2; 4-alpha-glucanotransferase: amyA.
* (2S)-3-Sulfolactaldehyde <=> (S)-3-Sulfolactate. (2S)-3-Sulfolactaldehyde + NAD+ + H2O <=> (S)-3-Sulfolactate + NADH + H+ (R11677, EC 1.2.1.97). Catalysed by 3-sulfolactaldehyde dehydrogenase: gabD_2.
* Galactosylceramide <=> GM4. Galactosylceramide + N-Acetylneuraminate <=> GM4 + H2O (R04018, EC 3.2.1.18). Catalysed by sialidase-1: nedA_1 (Pan161_08690), nedA_2 (Pan161_11000).
* Galactosylceramide <=> Sulfatide. Sulfatide + H2O <=> Galactosylceramide + Sulfate (R04856, EC 3.1.6.1). Catalysed by arylsulfatase: atsA_5 (Pan161_11450), atsA_8 (Pan161_16570), Pan161_35230, betC_12 (Pan161_57370).
* 5,6,7,8-Tetrahydromethanopterin + Formaldehyde <=> 5,10-Methylenetetrahydromethanopterin. 5,6,7,8-Tetrahydromethanopterin + Formaldehyde <=> 5,10-Methylenetetrahydromethanopterin + H2O (R08058, EC 4.2.1.147). Catalysed by 5,6,7,8-tetrahydromethanopterin hydro-lyase: fae_1 (Pan161_24120), fae_2 (Pan161_50080).
* D-Galactaro-1,4-lactone <=> 5-Dehydro-4-deoxy-D-glucarate (R10847, EC 5.5.1.27). Catalysed by D-galactarolactone cycloisomerase: yitF (Pan161_16280).
* 5-Oxoproline <=> L-Glutamate. ATP + 5-Oxoproline + 2 H2O <=> ADP + Orthophosphate + L-Glutamate (R00251, EC 3.5.2.9). Catalysed by 5-oxoprolinase (ATP-hydrolysing): apc3 (Pan161_22950).
* Propanoate <=> Propanoyl-CoA. ATP + Propanoate + CoA <=> AMP + Diphosphate + Propanoyl-CoA (R00925, EC 6.2.1.1). Catalysed by acetyl-CoA synthetase: acsA.
* Propanoate <=> Propanoyl phosphate. ATP + Propanoate <=> ADP + Propanoyl phosphate (R01353, EC 2.7.2.1). Catalysed by acetate kinase: ackA_1, ackA_2.
* D-Tagatose 6-phosphate <=> D-Tagatose 1,6-bisphosphate. D-Tagatose 6-phosphate + ATP <=> D-Tagatose 1,6-bisphosphate + ADP (R03236, EC 2.7.1.11). Catalysed by 6-phosphofructokinase 2: pfkB; ATP-dependent phosphofructokinase / diphosphate-dependent phosphofructokinase: pfp, pfkA, pfkA1.
* D-Tagatose 6-phosphate <=> D-Tagatose 1,6-bisphosphate. CTP + D-Tagatose 6-phosphate <=> CDP + D-Tagatose 1,6-bisphosphate (R03237, EC 2.7.1.11). Catalysed by 6-phosphofructokinase 2: pfkB.
* D-Tagatose 6-phosphate <=> D-Tagatose 1,6-bisphosphate. UTP + D-Tagatose 6-phosphate <=> UDP + D-Tagatose 1,6-bisphosphate (R03238, EC 2.7.1.11). Catalysed by 6-phosphofructokinase 2: pfkB.
* D-Tagatose 6-phosphate <=> D-Tagatose 1,6-bisphosphate. ITP + D-Tagatose 6-phosphate <=> IDP + D-Tagatose 1,6-bisphosphate (R03239, EC 2.7.1.11). Catalysed by 6-phosphofructokinase 2: pfkB.
* myo-Inositol 4-phosphate <=> myo-Inositol. myo-Inositol 4-phosphate + H2O <=> myo-Inositol + Orthophosphate (R01186, EC 3.1.3.25). Catalysed by myo-inositol-1(or 4)-monophosphatase: suhB.
* Agmatine <=> N-Carbamoylputrescine. Agmatine + H2O <=> N-Carbamoylputrescine + Ammonia (R01416, EC 3.5.3.12). Catalysed by agmatine deiminase: aguA (Pan161_51780).
* 4-Aminobutyraldehyde <=> 4-Aminobutanoate. 4-Aminobutyraldehyde + NADP+ + H2O <=> 4-Aminobutanoate + NADPH + H+ (R01986, EC 1.2.1.3). Catalysed by aldehyde dehydrogenase (NAD+): puuC_1, feaB.
* 4-Aminobutyraldehyde <=> 4-Aminobutanoate. 4-Aminobutyraldehyde + NAD+ + H2O <=> 4-Aminobutanoate + NADH + H+ (R02549, EC 1.2.1.3). Catalysed by aldehyde dehydrogenase (NAD+): puuC_1, feaB.
* Creatinine <=> Creatine. Creatinine + H2O <=> Creatine (R01884, EC 3.5.2.10). Catalysed by creatinine amidohydrolase: crnA_1 (Pan161_17620), crnA_2 (Pan161_36200), crnA_3 (Pan161_55710).
* Creatinine <=> N-Methylhydantoin. Creatinine + H2O <=> N-Methylhydantoin + Ammonia (R02922, EC 3.5.4.21). Catalysed by cytosine/creatinine deaminase: tadA_2.
* L-Glutamate 5-semialdehyde <=> L-Glutamate. L-Glutamate 5-semialdehyde + NAD+ + H2O <=> L-Glutamate + NADH + H+ (R00245, EC 1.2.1.88). Catalysed by RHH-type transcriptional regulator, proline utilization regulon repressor / proline dehydrogenase / delta 1-pyrroline-5-carboxylate dehydrogenase: rocA1.
* sn-Glycerol 3-phosphate <=> Glycerone phosphate. sn-Glycerol 3-phosphate + NAD+ <=> Glycerone phosphate + NADH + H+ (R00842, EC 1.1.1.94). Catalysed by glycerol-3-phosphate dehydrogenase (NAD(P)+): gpsA (Pan161_43850).
* sn-Glycerol 3-phosphate <=> Glycerone phosphate. sn-Glycerol 3-phosphate + NADP+ <=> Glycerone phosphate + NADPH + H+ (R00844, EC 1.1.1.94). Catalysed by glycerol-3-phosphate dehydrogenase (NAD(P)+): gpsA.
* sn-Glycerol 3-phosphate <=> Glycerol. ATP + Glycerol <=> ADP + sn-Glycerol 3-phosphate (R00847, EC 2.7.1.30). Catalysed by glycerol kinase: glpK (Pan161_50330).
* sn-Glycerol 3-phosphate <=> Glycerone phosphate. sn-Glycerol 3-phosphate + FAD <=> Glycerone phosphate + FADH2 (R00848, EC 1.1.5.3). Catalysed by glycerol-3-phosphate dehydrogenase: glpD (Pan161_36520).
* sn-Glycerol 3-phosphate <=> 1-Acyl-sn-glycerol 3-phosphate. Acyl phosphate + sn-Glycerol 3-phosphate <=> 1-Acyl-sn-glycerol 3-phosphate + Orthophosphate (R12241, EC 2.3.1.275). Catalysed by acyl phosphate:glycerol-3-phosphate acyltransferase: plsY (Pan161_27010).
* N-Acetyl-D-glucosamine 6-phosphate <=> D-Glucosamine 6-phosphate. N-Acetyl-D-glucosamine 6-phosphate + H2O <=> D-Glucosamine 6-phosphate + Acetate (R02059, EC 3.5.1.25). Catalysed by N-acetylglucosamine-6-phosphate deacetylase: nagA (Pan161_44870).
* N-Acetyl-D-glucosamine 6-phosphate <=> N-Acetylmuramic acid 6-phosphate. (R)-Lactate + N-Acetyl-D-glucosamine 6-phosphate <=> N-Acetylmuramic acid 6-phosphate + H2O (R08555, EC 4.2.1.126). Catalysed by N-acetylmuramic acid 6-phosphate etherase: murQ (Pan161_31030).
* CDP-diacylglycerol <=> Phosphatidylglycerophosphate. CDP-diacylglycerol + sn-Glycerol 3-phosphate <=> CMP + Phosphatidylglycerophosphate (R01801, EC 2.7.8.5). Catalysed by CDP-diacylglycerol---glycerol-3-phosphate 3-phosphatidyltransferase: pgsA (Pan161_06610).
* Phosphatidylglycerophosphate <=> Phosphatidylglycerol. Phosphatidylglycerophosphate + H2O <=> Phosphatidylglycerol + Orthophosphate (R02029, EC 3.1.3.27). Catalysed by phosphatidylglycerophosphatase A: pgpA (Pan161_40950).
* Cardiolipin <=> Phosphatidylglycerol. 2 Phosphatidylglycerol <=> Cardiolipin + Glycerol (R07390, EC 2.7.8.-). Catalysed by cardiolipin synthase A/B: cls (Pan161_16810), clsA (Pan161_36330).
* D-Glucose 6-phosphate <=> D-Glucose. ATP + D-Glucose <=> ADP + D-Glucose 6-phosphate (R00299, EC 2.7.1.2). Catalysed by glucokinase: glcK_1, glcK_2.
* D-Glucose 6-phosphate <=> D-Fructose 6-phosphate (R00771, EC 5.3.1.9). Catalysed by glucose-6-phosphate isomerase: pgi_1, pgi_2, pgi_3.
* Glutathione <=> Cys-Gly. Glutathione + H2O <=> Cys-Gly + L-Glutamate (R00494, EC 3.4.19.13). Catalysed by gamma-glutamyltranspeptidase / glutathione hydrolase: ggt (Pan161_61310).
* Cys-Gly <=> Glycine + L-Cysteine. Cys-Gly + H2O <=> L-Cysteine + Glycine (R00899, EC 3.4.11.1). Catalysed by leucyl aminopeptidase: pepA (Pan161_37270).
* Glutathione <=> (5-L-Glutamyl)-L-amino acid. Glutathione + L-Amino acid <=> Cys-Gly + (5-L-Glutamyl)-L-amino acid (R01262, EC 2.3.2.2). Catalysed by gamma-glutamyltranspeptidase / glutathione hydrolase: ggt.
* R-S-Glutathione <=> R-S-Cysteinylglycine. R-S-Glutathione + H2O <=> R-S-Cysteinylglycine + L-Glutamate (R03916, EC 2.3.2.2). Catalysed by gamma-glutamyltranspeptidase / glutathione hydrolase: ggt.
* R-S-Cysteinylglycine <=> S-Substituted L-cysteine. R-S-Cysteinylglycine + H2O <=> S-Substituted L-cysteine + Glycine (R04951, EC 3.4.11.1). Catalysed by leucyl aminopeptidase: pepA.
* Glutathione disulfide <=> Glutathione. 2 Glutathione + NADP+ <=> Glutathione disulfide + NADPH + H+ (R00115, EC 1.8.1.7). Catalysed by glutathione reductase (NADPH): lpd_1 (Pan161_41930).
* L-Fuculose 1-phosphate <=> Glycerone phosphate. L-Fuculose 1-phosphate <=> Glycerone phosphate + (S)-Lactaldehyde (R02262, EC 4.1.2.17). Catalysed by L-fuculose-phosphate aldolase: mtnB.
* Peptide <=> L-Proline. Peptide + H2O <=> L-Proline + Peptide (R00135, EC 3.4.11.5). Catalysed by proline iminopeptidase: pip (Pan161_38390).
* 4-Hydroxy-2-oxoglutarate <=> Glyoxylate. 4-Hydroxy-2-oxoglutarate <=> Pyruvate + Glyoxylate (R00470, EC 4.1.3.42). Catalysed by 2-dehydro-3-deoxyphosphogluconate aldolase / (4S)-4-hydroxy-2-oxoglutarate aldolase: kdgA.
* Nitrile <=> Ammonia. Nitrile + 2 H2O <=> Carboxylate + Ammonia (R00540, EC 3.5.5.1). Catalysed by nitrilase: Pan161_49910.
* L-Asparagine <=> L-Aspartate. ATP + L-Aspartate + L-Glutamine + H2O <=> AMP + Diphosphate + L-Asparagine + L-Glutamate (R00578, EC 6.3.5.4). Catalysed by asparagine synthase (glutamine-hydrolysing): asnB_2 (Pan161_17580), asnO (Pan161_48150).
* ITP <=> IMP. ITP + H2O <=> IMP + Diphosphate (R00720, EC 3.6.1.66, 3.6.1.8). Catalysed by nucleoside triphosphate diphosphatase: mazG.
* ITP <=> IDP. ATP + IDP <=> ADP + ITP (R00722, EC 2.7.4.6). Catalysed by nucleoside-diphosphate kinase: ndk.
* 2-(alpha-Hydroxyethyl)thiamine diphosphate <=> Acetaldehyde. Acetaldehyde + Thiamin diphosphate <=> 2-(alpha-Hydroxyethyl)thiamine diphosphate (R00755, EC 4.1.1.1). Catalysed by pyruvate decarboxylase: pdc.
* Sucrose 6'-phosphate <=> UDP-glucose. UDP-glucose + D-Fructose 6-phosphate <=> UDP + Sucrose 6'-phosphate (R00766, EC 2.4.1.14). Catalysed by sucrose-phosphate synthase: mfpsA (Pan161_09050).
* D-Ribose <=> D-Ribose 5-phosphate. ATP + D-Ribose <=> ADP + D-Ribose 5-phosphate (R01051, EC 2.7.1.15). Catalysed by ribokinase: rbsK (Pan161_12890).
* ADP-ribose <=> D-Ribose 5-phosphate. ADP-ribose + H2O <=> AMP + D-Ribose 5-phosphate (R01054, EC 3.6.1.13, 3.6.1.-). Catalysed by ADP-ribose diphosphatase: nudF (Pan161_40210).
* O-Acetyl-L-homoserine <=> L-Homocysteine. O-Acetyl-L-homoserine + Hydrogen sulfide <=> L-Homocysteine + Acetate (R01287, EC 2.5.1.49). Catalysed by O-acetylhomoserine (thiol)-lyase: mdeA.
* Acyl-[acyl-carrier protein] <=> trans-2,3-Dehydroacyl-[acyl-carrier protein]. Acyl-[acyl-carrier protein] + NADP+ <=> trans-2,3-Dehydroacyl-[acyl-carrier protein] + NADPH + H+ (R01404, EC 1.3.1.10). Catalysed by enoyl-[acyl-carrier protein] reductase I: fabI_1, fabI_2.
* 5-Methylcytosine <=> Thymine. 5-Methylcytosine + H2O <=> Thymine + Ammonia (R01411, EC 3.5.4.1). Catalysed by cytosine/creatinine deaminase: tadA_2.
* D-Xylose <=> D-Xylulose (R01432, EC 5.3.1.5). Catalysed by xylose isomerase: xylA.
* Deoxycytidine <=> dCMP. dCMP + H2O <=> Deoxycytidine + Orthophosphate (R01664, EC 3.1.3.5). Catalysed by 5'-nucleotidase: yutF; 5'/3'-nucleotidase: surE.
* O-Acetyl-L-homoserine <=> L-Homoserine. Acetyl-CoA + L-Homoserine <=> CoA + O-Acetyl-L-homoserine (R01776, EC 2.3.1.31). Catalysed by homoserine O-acetyltransferase/O-succinyltransferase: metX.
* O-Acetyl-L-homoserine <=> L-Homocysteine. O-Acetyl-L-homoserine + Thiosulfate + Thioredoxin + H+ <=> L-Homocysteine + Sulfite + Thioredoxin disulfide + Acetate (R02026). Catalysed by O-acetylhomoserine (thiol)-lyase: mdeA.
* Imidazole-4-acetaldehyde <=> Imidazole-4-acetate. Imidazole-4-acetaldehyde + NAD+ + H2O <=> Imidazole-4-acetate + NADH + H+ (R04065, EC 1.2.1.3). Catalysed by aldehyde dehydrogenase (NAD+): puuC_1, feaB.
* Nicotinamide-beta-riboside <=> Nicotinamide. Nicotinamide-beta-riboside + Orthophosphate <=> Nicotinamide + alpha-D-Ribose 1-phosphate (R02294, EC 2.4.2.1). Catalysed by purine-nucleoside phosphorylase: punA.
* Nicotinamide-beta-riboside <=> Nicotinamide D-ribonucleotide. Nicotinamide D-ribonucleotide + H2O <=> Nicotinamide-beta-riboside + Orthophosphate (R02323, EC 3.1.3.5). Catalysed by 5'-nucleotidase: yutF; 5'/3'-nucleotidase: surE.
* Nicotinamide D-ribonucleotide <=> NAD+. NAD+ + H2O <=> AMP + Nicotinamide D-ribonucleotide (R00103, EC 3.6.1.9). Catalysed by nucleoside triphosphate diphosphatase: mazG.
* Nicotinamide D-ribonucleotide <=> NAD+. ATP + Nicotinamide D-ribonucleotide <=> Diphosphate + NAD+ (R00137, EC 2.7.7.18). Catalysed by nicotinate-nucleotide adenylyltransferase: nadD.
* L-Rhamnulose <=> L-Rhamnulose 1-phosphate. ATP + L-Rhamnulose <=> ADP + L-Rhamnulose 1-phosphate (R03014, EC 2.7.1.5). Catalysed by rhamnulokinase: rhaB.
* L-Rhamnonate <=> 2-Dehydro-3-deoxy-L-rhamnonate. L-Rhamnonate <=> 2-Dehydro-3-deoxy-L-rhamnonate + H2O (R03774, EC 4.2.1.90). Catalysed by L-rhamnonate dehydratase: rhmD_2 (Pan161_39840).
* Deoxyuridine <=> dUMP. dUMP + H2O <=> Deoxyuridine + Orthophosphate (R02102, EC 3.1.3.5). Catalysed by 5'-nucleotidase: yutF; 5'/3'-nucleotidase: surE.
* Deoxyuridine <=> Uracil. Deoxyuridine + Orthophosphate <=> Uracil + 2-Deoxy-D-ribose 1-phosphate (R02484, EC 2.4.2.1). Catalysed by purine-nucleoside phosphorylase: punA.
* beta-D-Fructose 6-phosphate <=> alpha-D-Glucose 6-phosphate. alpha-D-Glucose 6-phosphate <=> beta-D-Fructose 6-phosphate (R02740, EC 5.3.1.9). Catalysed by glucose-6-phosphate isomerase: pgi_1, pgi_2, pgi_3.
* 2-Deoxy-D-ribose 5-phosphate <=> D-Glyceraldehyde 3-phosphate. 2-Deoxy-D-ribose 5-phosphate <=> D-Glyceraldehyde 3-phosphate + Acetaldehyde (R01066, EC 4.1.2.4). Catalysed by deoxyribose-phosphate aldolase: deoC (Pan161_45860).
* 2-Deoxy-D-ribose 5-phosphate <=> Deoxyribose. 2-Deoxy-D-ribose 5-phosphate + ADP <=> Deoxyribose + ATP (R02750, EC 2.7.1.15). Catalysed by ribokinase: rbsK.
* 3-Oxoacyl-[acyl-carrier protein] <=> (3R)-3-Hydroxyacyl-[acyl-carrier protein]. (3R)-3-Hydroxyacyl-[acyl-carrier protein] + NADP+ <=> 3-Oxoacyl-[acyl-carrier protein] + NADPH + H+ (R02767, EC 1.1.1.100). Catalysed by 3-oxoacyl-[acyl-carrier protein] reductase: fabG_5, fabG_8, fabG_10, ycdF_1.
* (3R)-3-Hydroxyacyl-[acyl-carrier protein] <=> trans-2,3-Dehydroacyl-[acyl-carrier protein]. (3R)-3-Hydroxyacyl-[acyl-carrier protein] <=> trans-2,3-Dehydroacyl-[acyl-carrier protein] + H2O (R10208, EC 4.2.1.59). Catalysed by 3-hydroxyacyl-[acyl-carrier-protein] dehydratase: fabZ_1, fabZ_2, fabZ_3, fabZ_4.
* UDP-N-acetylmuramoyl-L-alanyl-gamma-D-glutamyl-L-lysine <=> UDPMurNAc(oyl-L-Ala-D-gamma-Glu-L-Lys-D-Ala-D-Ala). ATP + UDP-N-acetylmuramoyl-L-alanyl-gamma-D-glutamyl-L-lysine + D-Alanyl-D-alanine <=> ADP + Orthophosphate + UDPMurNAc(oyl-L-Ala-D-gamma-Glu-L-Lys-D-Ala-D-Ala) (R04573, EC 6.3.2.10). Catalysed by UDP-N-acetylmuramoyl-tripeptide--D-alanyl-D-alanine ligase: murF.
* UDPMurNAc(oyl-L-Ala-D-gamma-Glu-L-Lys-D-Ala-D-Ala) <=> MurAc(oyl-L-Ala-D-gamma-Glu-L-Lys-D-Ala-D-Ala)-diphospho-undecaprenol. UDPMurNAc(oyl-L-Ala-D-gamma-Glu-L-Lys-D-Ala-D-Ala) + di-trans,poly-cis-Undecaprenyl phosphate <=> UMP + MurAc(oyl-L-Ala-D-gamma-Glu-L-Lys-D-Ala-D-Ala)-diphospho-undecaprenol (R05629, EC 2.7.8.13). Catalysed by phospho-N-acetylmuramoyl-pentapeptide-transferase: mraY.
* Pantetheine <=> Pantetheine 4'-phosphate. ATP + Pantetheine <=> ADP + Pantetheine 4'-phosphate (R02971, EC 2.7.1.33). Catalysed by type III pantothenate kinase: coaX.
* 3-Mercaptolactate <=> Mercaptopyruvate. 3-Mercaptolactate + NAD+ <=> Mercaptopyruvate + NADH + H+ (R03104, EC 1.1.1.27). Catalysed by L-lactate dehydrogenase: ldh_1.
* UDP-N-acetylmuramoyl-L-alanine <=> UDP-N-acetylmuramate. ATP + UDP-N-acetylmuramate + L-Alanine <=> ADP + Orthophosphate + UDP-N-acetylmuramoyl-L-alanine (R03193, EC 6.3.2.8). Catalysed by UDP-N-acetylmuramate--alanine ligase: murC (Pan161_45650).
* 4-Trimethylammoniobutanal <=> 4-Trimethylammoniobutanoate. 4-Trimethylammoniobutanal + NAD+ + H2O <=> 4-Trimethylammoniobutanoate + NADH + H+ (R03283, EC 1.2.1.3). Catalysed by aldehyde dehydrogenase (NAD+): puuC_1, feaB.
* 3-Carboxy-cis,cis-muconate <=> 3,4-Dihydroxybenzoate. 3,4-Dihydroxybenzoate + Oxygen <=> 3-Carboxy-cis,cis-muconate (R01631, EC 1.13.11.3). Catalysed by protocatechuate 3,4-dioxygenase, beta subunit: pcaH (Pan161_42660).
* 3'-AMP <=> Adenosine. 3'-AMP + H2O <=> Adenosine + Orthophosphate (R01562, EC 3.1.3.6). Catalysed by 5'/3'-nucleotidase: surE.
* 3'-UMP <=> Uridine. 3'-UMP + H2O <=> Uridine + Orthophosphate (R01877, EC 3.1.3.6). Catalysed by 5'/3'-nucleotidase: surE.
* Carbamate <=> Carbamoyl phosphate. ATP + Carbamate <=> ADP + Carbamoyl phosphate (R01395, EC 6.3.5.5). Catalysed by carbamoyl-phosphate synthase large subunit: carB; carbamoyl-phosphate synthase small subunit: carA.
* D-Allose 6-phosphate <=> D-Allulose 6-phosphate (R09030, EC 5.3.1.6). Catalysed by ribose 5-phosphate isomerase B: ywlF_3, rpiB.
* L-Selenocysteine <=> L-Alanine + Hydrogen selenide. L-Selenocysteine + Reduced acceptor <=> Hydrogen selenide + L-Alanine + Acceptor (R03599, EC 4.4.1.16). Catalysed by cysteine desulfurase / selenocysteine lyase: csd_2 (Pan161_50770).
* Glutaminyl-tRNA <=> L-Glutamine. ATP + L-Glutamine + tRNA(Gln) <=> AMP + Diphosphate + Glutaminyl-tRNA (R03652, EC 6.1.1.18). Catalysed by glutaminyl-tRNA synthetase: glnS (Pan161_25120).
* Glutaminyl-tRNA <=> L-Glutamyl-tRNA(Gln). Glutaminyl-tRNA + L-Glutamate + Orthophosphate + ADP <=> L-Glutamyl-tRNA(Gln) + L-Glutamine + ATP + H2O (R03905, EC 6.3.5.7). Catalysed by aspartyl-tRNA(Asn)/glutamyl-tRNA(Gln) amidotransferase subunit A: gatA_3 (Pan161_23290); aspartyl-tRNA(Asn)/glutamyl-tRNA(Gln) amidotransferase subunit B: gatB (Pan161_23300); aspartyl-tRNA(Asn)/glutamyl-tRNA(Gln) amidotransferase subunit C: gatC (Pan161_23280).
* 3'-CMP <=> Cytidine. 3'-CMP + H2O <=> Cytidine + Orthophosphate (R02370, EC 3.1.3.6). Catalysed by 5'/3'-nucleotidase: surE.
* 2-Aminoethylphosphonate <=> Phosphonoacetaldehyde. 2-Aminoethylphosphonate + Pyruvate <=> Phosphonoacetaldehyde + L-Alanine (R04152, EC 2.6.1.37). Catalysed by 2-aminoethylphosphonate-pyruvate transaminase: phnW (Pan161_01650).
* GM3 <=> Lactosylceramide. Lactosylceramide + N-Acetylneuraminate <=> GM3 + H2O (R03491, EC 3.2.1.18). Catalysed by sialidase-1: nedA_1, nedA_2.
* 5-Hydroxyindoleacetaldehyde <=> 5-Hydroxyindoleacetate. 5-Hydroxyindoleacetaldehyde + NAD+ + H2O <=> 5-Hydroxyindoleacetate + H+ + NADH (R04903, EC 1.2.1.3). Catalysed by aldehyde dehydrogenase (NAD+): puuC_1, feaB.
* Selenohomocysteine <=> L-Selenomethionine. Selenohomocysteine + 5-Methyltetrahydropteroyltri-L-glutamate <=> L-Selenomethionine + Tetrahydropteroyltri-L-glutamate (R09365, EC 2.1.1.13, 2.1.1.14). Catalysed by 5-methyltetrahydrofolate--homocysteine methyltransferase: metH; 5-methyltetrahydropteroyltriglutamate--homocysteine methyltransferase: metE.
* L-Selenomethionine <=> Selenomethionyl-tRNA(Met). ATP + L-Selenomethionine + tRNA(Met) <=> AMP + Diphosphate + Selenomethionyl-tRNA(Met) (R04773, EC 6.1.1.10). Catalysed by methionyl-tRNA synthetase: metG (Pan161_59280).
* Guanosine 3'-phosphate <=> Guanosine. Guanosine 3'-phosphate + H2O <=> Guanosine + Orthophosphate (R02148, EC 3.1.3.6). Catalysed by 5'/3'-nucleotidase: surE.
* trans-3-Chloroacrylic acid <=> trans-3-Chloroallyl aldehyde. trans-3-Chloroallyl aldehyde + H2O <=> trans-3-Chloroacrylic acid + 2 H+ (R05237, EC 1.2.1.3). Catalysed by aldehyde dehydrogenase (NAD+): puuC_1, feaB.
* cis-3-Chloroacrylic acid <=> cis-3-Chloroallyl aldehyde. cis-3-Chloroallyl aldehyde + H2O <=> cis-3-Chloroacrylic acid + 2 H+ (R05238, EC 1.2.1.3). Catalysed by aldehyde dehydrogenase (NAD+): puuC_1, feaB.
* Chloroacetic acid <=> Chloroacetaldehyde. Chloroacetaldehyde + NAD+ + H2O <=> Chloroacetic acid + NADH + H+ (R05286, EC 1.2.1.3). Catalysed by aldehyde dehydrogenase (NAD+): puuC_1, feaB.
* (R)-Lipoate <=> Lipoyl-AMP. ATP + (R)-Lipoate <=> Diphosphate + Lipoyl-AMP (R07770, EC 6.3.1.20). Catalysed by lipoate---protein ligase: lplA.
* (S)-2-Aminobutanoate <=> 2-Oxobutanoate. (S)-2-Aminobutanoate + 2-Oxoglutarate <=> 2-Oxobutanoate + L-Glutamate (R10991, EC 2.6.1.42). Catalysed by branched-chain amino acid aminotransferase: ilvE_1, dat, ilvE_2.
* (R)-Lipoate <=> Enzyme N6-(lipoyl)lysine. ATP + (R)-Lipoate + [Lipoyl-carrier protein]-L-lysine <=> Protein N6-(lipoyl)lysine + AMP + Diphosphate (R11143, EC 6.3.1.20). Catalysed by lipoate---protein ligase: lplA.
* H. pylori KDO2-lipid IVA <=> Stearoyl-KDO2-lipid IVA. Octadecanoyl-[acyl-carrier protein] + H. pylori KDO2-lipid IVA <=> Stearoyl-KDO2-lipid IVA + Acyl-carrier protein (R12193, EC 2.3.1.-). Catalysed by Kdo2-lipid IVA lauroyltransferase/acyltransferase: htrB.
* Acyl-[acyl-carrier protein] <=> Acyl phosphate. Acyl-[acyl-carrier protein] + Orthophosphate <=> Acyl phosphate + Acyl-carrier protein (R12240, EC 2.3.1.274). Catalysed by phosphate acyltransferase: plsX (Pan161_22810).
* (R)-Lipoate <=> Lipoylprotein. ATP + (R)-Lipoate + Glycine cleavage system H <=> Lipoylprotein + AMP + Diphosphate (R12433, EC 6.3.1.20). Catalysed by lipoate---protein ligase: lplA.
* Dihydrolipoate <=> Dihydrolipoyl-AMP. ATP + Dihydrolipoate <=> Dihydrolipoyl-AMP + Diphosphate (R12434). Catalysed by lipoate---protein ligase: lplA.
* Acyl-[acyl-carrier protein] + Malonyl-[acyl-carrier protein] <=> 3-Oxoacyl-[acyl-carrier protein] + CO2 + Acyl-carrier protein (R02768, EC 2.3.1.179). Catalysed by 3-oxoacyl-[acyl-carrier-protein] synthase II: fabF_1, fabF_2, fabF_3, fabF_4, fabF_5, fabF_6.

## Other genes on the map
* petB (Pan161_10770): ubiquinol-cytochrome c reductase cytochrome b subunit [K00412]
* qcrB (Pan161_20080): ubiquinol-cytochrome c reductase cytochrome b subunit [K00412]
* Pan161_03970: Calcium-transporting ATPase 1 [K01535; EC 7.1.2.1]
* atpB_1 (Pan161_04890): F-type H+-transporting ATPase subunit a [K02108]
* atpB_2 (Pan161_16000): F-type H+-transporting ATPase subunit a [K02108]
* atpF_1 (Pan161_04870): F-type H+-transporting ATPase subunit b [K02109]
* atpF_2 (Pan161_16020): F-type H+-transporting ATPase subunit b [K02109]
* atpE_1 (Pan161_04880): F-type H+-transporting ATPase subunit c [K02110]
* atpE_2 (Pan161_16010): F-type H+-transporting ATPase subunit c [K02110]
* atpA_1 (Pan161_04850): F-type H+/Na+-transporting ATPase subunit alpha [K02111; EC 7.1.2.2, 7.2.2.1]
* atpA_2 (Pan161_16030): F-type H+/Na+-transporting ATPase subunit alpha [K02111; EC 7.1.2.2, 7.2.2.1]
* atpD_1 (Pan161_04830): F-type H+/Na+-transporting ATPase subunit beta [K02112; EC 7.1.2.2, 7.2.2.1]
* atpD_2 (Pan161_15960): F-type H+/Na+-transporting ATPase subunit beta [K02112; EC 7.1.2.2, 7.2.2.1]
* atpH (Pan161_04860): F-type H+-transporting ATPase subunit delta [K02113]
* atpC_1 (Pan161_04820): F-type H+-transporting ATPase subunit epsilon [K02114]
* atpC_2 (Pan161_15970): F-type H+-transporting ATPase subunit epsilon [K02114]
* atpG_1 (Pan161_04840): F-type H+-transporting ATPase subunit gamma [K02115]
* atpG_2 (Pan161_16040): F-type H+-transporting ATPase subunit gamma [K02115]
* coxN (Pan161_26060): cytochrome c oxidase subunit I [K02274; EC 7.1.1.9]
* caaA (Pan161_57570): cytochrome c oxidase subunit I [K02274; EC 7.1.1.9]
* ctaC_1 (Pan161_20030): cytochrome c oxidase subunit II [K02275; EC 7.1.1.9]
* coxM (Pan161_26050): cytochrome c oxidase subunit II [K02275; EC 7.1.1.9]
* ctaC_2 (Pan161_42090): cytochrome c oxidase subunit II [K02275; EC 7.1.1.9]
* ctaC_3 (Pan161_57580): cytochrome c oxidase subunit II [K02275; EC 7.1.1.9]
* ctaE_1 (Pan161_26090): cytochrome c oxidase subunit III [K02276; EC 7.1.1.9]
* Pan161_57540: cytochrome c oxidase subunit III [K02276; EC 7.1.1.9]
* ctaE_2 (Pan161_57560): cytochrome c oxidase subunit III [K02276; EC 7.1.1.9]
* fucU (Pan161_21810): L-fucose mutarotase [K02431; EC 5.1.3.29]
* nagB_1 (Pan161_12190): glucosamine-6-phosphate deaminase [K02564; EC 3.5.99.6]
* nagB_2 (Pan161_14000): glucosamine-6-phosphate deaminase [K02564; EC 3.5.99.6]
* nagB_3 (Pan161_61010): glucosamine-6-phosphate deaminase [K02564; EC 3.5.99.6]
* rfaF (Pan161_28220): lipopolysaccharide heptosyltransferase II [K02843; EC 2.4.99.24]
* ftsI (Pan161_13640): cell division protein FtsI (penicillin-binding protein 3) [K03587; EC 3.4.16.4]
* petC_1 (Pan161_10760): quinol---cytochrome c reductase iron-sulfur subunit, bacillus type [K03886; EC 7.1.1.8]
* petC_2 (Pan161_20070): quinol---cytochrome c reductase iron-sulfur subunit, bacillus type [K03886; EC 7.1.1.8]
* pbpA (Pan161_29260): penicillin-binding protein 2 [K05515; EC 3.4.16.4]
* ctaD_1 (Pan161_20040): cytochrome c oxidase subunit I+III [K15408; EC 7.1.1.9]
* ctaD_2 (Pan161_42080): cytochrome c oxidase subunit I+III [K15408; EC 7.1.1.9]

The pathway described above: Metabolic pathways - Gimesia algae
KEGG pathway gax01100

## Modules complete in this genome
* Lysine biosynthesis, DAP aminotransferase pathway, aspartate => lysine (M00527)
* Valine/isoleucine biosynthesis, pyruvate => valine / 2-oxobutanoate => isoleucine (M00019)
* Cysteine biosynthesis, serine => cysteine (M00021)
* Shikimate pathway, phosphoenolpyruvate + erythrose-4P => chorismate (M00022)
* Ornithine biosynthesis, glutamate => ornithine (M00028)
* De novo purine biosynthesis, PRPP + glutamine => IMP (M00048)
* Adenine ribonucleotide biosynthesis, IMP => ADP,ATP (M00049)
* Guanine ribonucleotide biosynthesis, IMP => GDP,GTP (M00050)
* Pyrimidine ribonucleotide biosynthesis, UMP => UDP/UTP,CDP/CTP (M00052)
* Ectoine biosynthesis, aspartate => ectoine (M00033)
* Deoxyribonucleotide biosynthesis, ADP/GDP/CDP/UDP => dATP/dGTP/dCTP/dUTP (M00053)
* C1-unit interconversion, prokaryotes (M00140)
* Citrate cycle, first carbon oxidation, oxaloacetate => 2-oxoglutarate (M00010)
* Citrate cycle, second carbon oxidation, 2-oxoglutarate => oxaloacetate (M00011)
* Glycolysis, core module involving three-carbon compounds (M00002)
* Pentose phosphate pathway (Pentose phosphate cycle) (M00004)
* PRPP biosynthesis, ribose-5P => PRPP (M00005)
* Pentose phosphate pathway, oxidative phase, glucose-6P => ribulose-5P (M00006)
* Glycolysis (Embden-Meyerhof pathway), glucose => pyruvate (M00001)
* NAD biosynthesis, aspartate => quinolinate => NAD (M00115)
* Pentose phosphate pathway, non-oxidative phase, fructose-6P => ribose-5P (M00007)
* Proline biosynthesis, glutamate => proline (M00015)
* Biotin biosynthesis, pimeloyl-ACP/CoA => biotin (M00123)
* Assimilatory sulfate reduction, sulfate => H2S (M00176)
* Cytochrome c oxidase, prokaryotes (M00155)
* Isoleucine biosynthesis, threonine => 2-oxobutanoate => isoleucine (M00570)
* F-type ATPase, prokaryotes and chloroplasts (M00157)
* Phosphate acetyltransferase-acetate kinase pathway, acetyl-CoA => acetate (M00579)
* Leucine biosynthesis, 2-oxoisovalerate => 2-oxoisocaproate (M00432)
* Fatty acid biosynthesis, elongation (M00083)
* Pyruvate oxidation, pyruvate => acetyl-CoA (M00307)
* Phosphatidylethanolamine (PE) biosynthesis, PA => PS => PE (M00093)
* dTDP-L-Rha biosynthesis, Glc-1P => dTDP-L-Rha (M00793)
* Glycogen biosynthesis, glucose-1P => glycogen/starch (M00854)
* Lipoic acid biosynthesis, plants and bacteria, octanoyl-ACP => dihydrolipoyl-E2/H (M00881)
* Proline degradation, proline => glutamate (M00970)
* PreQ1 biosynthesis, GTP => 7-Aminomethyl-7-deazaguanine (M00988)
* UDP-GlcA/GalA biosynthesis, UDP-Glc => UDP-GlcA => UDP-GalA (M00999)
* Ornithine-ammonia cycle (M00978)
* Methylcitrate cycle (M00982)
* GDP-Man biosynthesis, Fru-6P => GDP-Man (M01000)
